phaeogem Phytophthora infestans: Reactions with no subsystem (part 5 of 8)
Organism: Phytophthora infestans
1019 reactions and 3330 genes.

reaction | equation | compartment | EC | gene rule | PMID
ferredoxin-NAD+ reductase | a reduced 2[4Fe-4s] ferredoxin + NAD+ + H+ <=> an oxidized 2[4Fe-4s] ferredoxin + NADH | cytosol | - | PITG_04837T0 | -
S-adenosyl-L-methionine:tRNA (guanine26-N2)-dimethyltransferase | 2 S-adenosyl-L-methionine + a guanine26 in tRNA => an N2dimethylguanine26 in tRNA + 2 S-adenosyl-L-homocysteine + 2 H+ | cytosol | - | (PITG_10166T0) or (PITG_14156T0) | -
S-adenosyl-L-methionine:tRNA (guanine26-N2/guanine27-N2)-dimethyltransferase | S-adenosyl-L-methionine + a guanine26/guanine27 in tRNA => an N2-methylguanine26/guanine27 in tRNA + S-adenosyl-L-homocysteine + H+ | cytosol | - | (PITG_10166T0) or (PITG_14156T0) | -
S-adenosyl-L-methionine:tRNA (guanine26-N2/guanine27-N2)-dimethyltransferase | S-adenosyl-L-methionine + an N2-methylguanine26/guanine27 in tRNA => an N2 dimethylguanine26/guanine27 in tRNA + S-adenosyl-L-homocysteine + H+ | cytosol | - | (PITG_10166T0) or (PITG_14156T0) | -
S-adenosyl-L-methionine:tRNA (guanine26-N2/guanine27-N2)-dimethyltransferase | S-adenosyl-L-methionine + an N2 dimethylguanine26/guanine27 in tRNA => an N2-dimethylguanine26/N2-methylguanine27 + S-adenosyl-L-homocysteine + H+ | cytosol | - | (PITG_10166T0) or (PITG_14156T0) | -
S-adenosyl-L-methionine:tRNA (guanine26-N2/guanine27-N2)-dimethyltransferase | S-adenosyl-L-methionine + an N2-dimethylguanine26/N2-methylguanine27 => an N2-dimethylguanine26/N2-dimethylguanine27 + S-adenosyl-L-homocysteine + H+ | cytosol | - | (PITG_10166T0) or (PITG_14156T0) | -
S-adenosyl-L-methionine:tRNA (guanine26-N2/guanine27-N2)-dimethyltransferase | 4 S-adenosyl-L-methionine + a guanine26/guanine27 in tRNA => an N2-dimethylguanine26/N2-dimethylguanine27 + 4 S-adenosyl-L-homocysteine + 4 H+ | cytosol | - | (PITG_10166T0) or (PITG_14156T0) | -
MJ0883 (gene name) | S-adenosyl-L-methionine + a guanine37 in tRNA => an N1-methylguanine37 in tRNA + S-adenosyl-L-homocysteine + H+ | cytosol | - | (PITG_12867T0) or (PITG_05326T0) | -
S-adenosyl-L-methionine:tRNA (guanine9-N1)-methyltransferase | a guanine9 in tRNA + S-adenosyl-L-methionine => an N1-methylguanine9 in tRNA + S-adenosyl-L-homocysteine + H+ | cytosol | - | (PITG_03434T0 and PITG_02032T0) or (PITG_03576T0) | -
16S rRNA (cytidine1409-2'-O)-methyltransferase | S-adenosyl-L-methionine + a cytidine1409 in 16S rRNA => H+ + S-adenosyl-L-homocysteine + a 2'-O-methylcytidine1409 in 16S rRNA | cytosol | - | PITG_21011T0 | -
23S rRNA (cytidine1920-2'-O)-methyltransferase | S-adenosyl-L-methionine + a cytidine1920 in 23S rRNA => a 2'-O-methylcytidine1920 in 23S rRNA + S-adenosyl-L-homocysteine + H+ | cytosol | - | PITG_21011T0 | -
AqTrmI | 2 S-adenosyl-L-methionine + an adenine57/adenine58 in tRNA => 2 S-adenosyl-L-homocysteine + N1-methyladenine57/N1-methyladenine58 in tRNA + 2 H+ | cytosol | - | (PITG_14914T0) or (PITG_15630T0) or (PITG_09488T0) or (PITG_05250T0) | -
GDP-D-glucose phosphorylase | GDP-α-D-glucose + phosphate <=> α-D-glucopyranose 1-phosphate + GDP + H+ | cytosol | - | PITG_02903T0 | -
L-Tyrosine:oxygen oxidoreductase (deaminating) | L-tyrosine + H2O + dioxygen => 3-(4-hydroxyphenyl)pyruvate + ammonium + hydrogen peroxide | cytosol | - | PITG_16480T0 | -
tRNA pseudouridine synthase | mitochondrial tRNA uridine 27/28 => mitochondrial tRNA pseudouridine 27/28 | cytosol | - | (PITG_20377T0) or (PITG_10857T0) | -
tRNA pseudouridine synthase | a uridine31 in tRNA => a pseudouridine31 in tRNA | cytosol | - | (PITG_10857T0) or (PITG_20377T0) | -
Palmitoyl-CoA:retinol O-acyltransferase | palmitoyl-CoA + all-trans-retinol => all-trans-retinyl palmitate + CoA | cytosol | - | PITG_12278T0 | -
xanthine oxidase (superoxide-forming) | an organic molecule + H2O + 2 dioxygen => an alcohol + 2 superoxide + 2 H+ | cytosol | - | (PITG_02284T0) or (PITG_08059T0) | -
RXN-12645 | 3-dehydrosphinganine + NADPH + H+ => L-threo-sphinganine + NADP+ | cytosol | - | (PITG_02017T0) or (PITG_20117T0 and PITG_02585T0 and PITG_02483T0) | -
Deg1 | a uridine38/39 in tRNA => a pseudouridine38/39 in tRNA | cytosol | - | (PITG_10857T0) or (PITG_20377T0) or (PITG_00558T0) or (PITG_00557T0) | -
m7GpppN-mRNA hydrolase | a 5'-(N7-methyl 5'-triphosphoguanosine)-(ribonucleotide)-[mRNA] + H2O => N7-methylguanosine 5'-diphosphate + a 5'-phosphopurine-[mRNA] + 2 H+ | cytosol | - | PITG_03118T0 | -
m7GpppX diphosphatase | a 5'-(N7-methyl 5'-triphosphoguanosine)-(ribonucleotide)-[mRNA] + H2O => N7-methylguanosine 5'-phosphate + a diphospho-5'-ribonucleotide-[mRNA] + 2 H+ | cytosol | - | (PITG_00288T0 and PITG_00291T0) or (PITG_11304T0) or (PITG_20560T0) | -
(S)-ethylmalonyl-CoA carboxy-lyase (butanoyl-CoA-forming) | (2S)-ethylmalonyl-CoA + H+ => butanoyl-CoA + CO2 | cytosol | - | PITG_03865T0 | -
RXN-18368 | butanoyl-CoA + L-carnitine => O-butanoyl-L-carnitine + CoA | cytosol | - | (PITG_17907T0) or (PITG_10052T0) or (PITG_13753T0) | -
3-isopropylmalate dehydrogenase | (2R,3S)-3-isopropylmalate + NAD+ => 4-methyl-2-oxopentanoate + CO2 + NADH | cytosol | - | PITG_04441T0 | -
4-methyl-2-oxopentanoate dehydrogenase (lipoamide) | 4-methyl-2-oxopentanoate + a [BCAA dehydrogenase E2 protein] N6-lipoyl-L-lysine + H+ => a [apo BCAA dehydrogenase E2 protein] N6-S-[3-methylbutanoyl]dihydrolipoyl-L-lysine + CO2 | cytosol | - | (PITG_11161T0) or (PITG_18541T0 and PITG_18540T0 and PITG_14353T0) or (PITG_00451T0) | -
3-isopropylmalate dehydratase | (2R,3S)-3-isopropylmalate <=> (2S)-2-isopropylmalate | cytosol | - | (PITG_00718T0) or (PITG_18538T0 and PITG_12462T0) | -
N-Acetyl-4-O-acetylneuraminate 4-O-acetylhydrolase | N-acetyl-4-O-acetylneuraminate + H2O => N-acetylneuraminate + H+ + acetate | cytosol | - | PITG_09192T0 and PITG_09185T0 | -
RXN-13191 | magnesium-protoporphyrin IX 13-monomethyl ester + 3 NADPH + 2 H+ + 3 dioxygen => 3,8-divinyl protochlorophyllide a + 3 NADP+ + 5 H2O | cytosol | - | PITG_11117T0 | -
zeaxanthin epoxidase | zeaxanthin + 4 a reduced ferredoxin [iron-sulfur] cluster + 4 H+ + 2 dioxygen => violaxanthin + 4 an oxidized ferredoxin [iron-sulfur] cluster + 2 H2O | cytosol | - | PITG_13489T0 and PITG_17117T0 | -
L-threo-7,8-dihydrobiopterin:NADP+ oxidoreductase | sepiapterin + NADPH + H+ => L-threo-7,8-dihydrobiopterin + NADP+ | cytosol | - | PITG_11445T0 and PITG_15704T0 | -
RXN-13225 | 3 S-adenosyl-L-methionine + an N-terminal-(A/S)PK-[protein] => 3 S-adenosyl-L-homocysteine + an N terminal N,N,N-trimethyl-(A/S)PK-[protein] + 3 H+ | cytosol | - | PITG_18863T0 | -
RXN-13226 | 2 S-adenosyl-L-methionine + an N-terminal-PPK-[protein] => 2 S-adenosyl-L-homocysteine + an N terminal N,N-dimethyl-PPK-[protein] + 2 H+ | cytosol | - | PITG_18863T0 | -
phosphatidylglycerophosphatase | phosphatidylglycerolphosphate (1-oleoyl, 2-palmitoyl) + H2O => 1-oleoyl-2-palmitoyl-phosphatidylglycerol + phosphate | cytosol | - | (PITG_03404T0) or (PITG_12820T0) or (PITG_11016T0) or (PITG_03852T0) or (PITG_01576T0) or (PITG_11999T0) | -
15-cis-phytoene synthase | 2 geranylgeranyl diphosphate => 15-cis-phytoene + 2 diphosphate | cytosol | - | (PITG_10016T0) or (PITG_20211T0) or (PITG_00448T0) | -
15-cis-phytoene desaturase | 15-cis-phytoene + 2 a plastoquinone => 9,15,9'-tri-cis-ζ-carotene + 2 a plastoquinol | cytosol | - | PITG_00940T0 | -
RXN-13329 | H+ + 2-iminoacetate + H2O => glyoxylate + ammonium | cytosol | - | - | -
RXN-13334 | a 1-phosphatidyl-1D-myo-inositol 4-phosphate + H2O => a 1,2-diacyl-sn-glycerol + D-myo-inositol (1,4)-bisphosphate + H+ | cytosol | - | (PITG_11445T0 and PITG_15704T0) or (PITG_23058T0) | -
S-Adenosyl-L-methionine:uroporphyrin-III C-methyltransferase | 2 S-adenosyl-L-methionine + uroporphyrinogen-III => 2 S-adenosyl-L-homocysteine + precorrin-2 + H+ | cytosol | - | (PITG_05992T0) or (PITG_12930T0) or (PITG_18188T0) | -
eicosapentaenoyl-CoA hydrolase | (5Z,8Z,11Z,14Z,17Z)-icosapentaenoyl-CoA + H2O => (5Z,8Z,11Z,14Z,17Z)-icosapentaenoate + CoA + H+ | cytosol | - | (PITG_07029T0) or (PITG_01452T0) | -
rxn11717 | dihomo γ-linolenoyl-CoA + H2O => di-homo-γ-linolenate + CoA + H+ | cytosol | - | (PITG_07029T0) or (PITG_01452T0) | -
RXN-13588 | 3 S-adenosyl-L-methionine + [fructose-bisphosphate aldolase]-lysine => 3 S-adenosyl-L-homocysteine + a [fructose-bisphosphate aldolase]-N6,N6,N6-trimethyl-L-lysine + 3 H+ | cytosol | - | (PITG_00531T0) or (PITG_07205T0 and PITG_14431T0) | -
amygdalin hydrolase | (R)-amygdalin + H2O => (R)-mandelonitrile + gentiobiose | cytosol | - | PITG_01399T0 and PITG_01462T0 and PITG_01430T0 and PITG_01397T0 and PITG_01398T0 and PITG_01391T0 and PITG_01395T0 and PITG_01431T0 and PITG_01396T0 and PITG_01484T0 | -
RXN-13684 | a mercapturate + H2O => an L-cysteine-S-conjugate + acetate | cytosol | - | (PITG_00029T0 and PITG_02852T0 and PITG_00028T0) or (PITG_15248T0) or (PITG_15292T0) | -
3-Hydroxy-2-methylpropanoyl-CoA hydrolase | 3-hydroxy-isobutanoyl-CoA + H2O => 3-hydroxy-isobutanoate + H+ + CoA | cytosol | - | PITG_02112T0 | -
(R)-2-hydroxybutane-1,2,4-tricarboxylate hydro-lyase [(1R,2S)-1-hydroxybutane-1,2,4-tricarboxylate-forming] | (2R)-homocitrate => (1R,2S)-homoisocitrate | cytosol | - | (PITG_18538T0 and PITG_12462T0) or (PITG_18048T0) | -
ADAR1 | H+ + an adenine in double-stranded RNA + H2O => a hypoxanthine in double-stranded RNA + ammonium | cytosol | - | (PITG_03601T0) or (PITG_20401T0) or (PITG_04666T0) | -
ADAR1 | H+ + an adenine37 in tRNAala + H2O <=> a hypoxanthine37 in tRNAala + ammonium | cytosol | - | (PITG_20401T0) or (PITG_06382T0) or (PITG_20400T0) or (PITG_04666T0) | -
ADAR1 | H+ + an adenine34 in tRNA + H2O => a hypoxanthine 34 in tRNAs + ammonium | cytosol | - | PITG_15494T0 | -
nucleoside-triphosphatase | a nucleoside triphosphate + 2 H2O => 2 phosphate + 2 H+ + a nucleoside 5'-monophosphate | cytosol | - | (PITG_13412T0) or (PITG_20792T0) | -
aconitate hydratase, putative / citrate hydro-lyase/aconitase, putative | citrate <=> D-threo-isocitrate | cytosol | - | (PITG_18048T0) or (PITG_03053T0 and PITG_10124T0 and PITG_10122T0 and PITG_10123T0 and PITG_03051T0 and PITG_17484T0 and PITG_03052T0) or (PITG_18538T0) or (PITG_12462T0) | -
2',3'-cyclic-nucleotide 2'-phosphodiesterase | guanosine 2',3'-cyclic monophosphate + H2O => guanosine 3'-monophosphate + H+ | cytosol | - | PITG_00701T0 | -
Guanosine 3'-phosphate phosphohydrolase | guanosine 3'-monophosphate + H2O => guanosine + phosphate | cytosol | - | PITG_06011T0 | -
Glycerophosphodiester phosphodiesterase (Glycerophosphoglycerol) | glycerophosphoglycerol + H2O => glycerol + sn-glycerol 3-phosphate + H+ | cytosol | - | (PITG_12598T0) or (PITG_13245T0) | -
2',3'-cyclic-nucleotide 2'-phosphodiesterase | uridine 2'3'-cyclic monophosphate + H2O => uridine 3'-monophosphate + H+ | cytosol | - | PITG_00701T0 | -
Uridine 3'-monophosphate phosphohydrolase | uridine 3'-monophosphate + H2O => uridine + phosphate | cytosol | - | PITG_06011T0 | -
GTP:uridine 5'-phosphotransferase | GTP + uridine => H+ + UMP + GDP | cytosol | - | (PITG_12121T0) or (PITG_12840T0 and PITG_02692T0) or (PITG_03827T0) or (PITG_02105T0) or (PITG_10882T0) | -
ATP:deoxycitidine 5'-phosphotransferase | 2'-deoxycytidine + ATP => dCMP + ADP + H+ | cytosol | - | PITG_01742T0 | -
2',3'-cyclic-nucleotide 2'-phosphodiesterase | cytidine 2',3'-cyclic monophosphate + H2O => cytidine-3'-monophosphate + H+ | cytosol | - | PITG_00701T0 | -
Cytidine 3'-phosphate phosphohydrolase | H2O + cytidine-3'-monophosphate => cytidine + phosphate | cytosol | - | PITG_06011T0 | -
GTP:cytidine 5'-phosphotransferase | cytidine + GTP => H+ + CMP + GDP | cytosol | - | (PITG_03827T0) or (PITG_12840T0 and PITG_02692T0) or (PITG_12121T0) or (PITG_10882T0) or (PITG_02105T0) | -
2',3'-cyclic-nucleotide 2'-phosphodiesterase | adenosine 2',3'-cyclic monophosphate + H2O => H+ + adenosine 3'-monophosphate | cytosol | - | PITG_00701T0 | -
3'-Adenosine monophosphate phosphohydrolase | adenosine 3'-monophosphate + H2O => adenosine + phosphate | cytosol | - | PITG_06011T0 | -
RXN-14117 | phosphoenolpyruvate + GDP + H+ => pyruvate + GTP | cytosol | - | (PITG_09393T0 and PITG_09394T0 and PITG_09400T0) or (PITG_07405T0) or (PITG_16335T0) or (PITG_02757T0) | -
RXN-14129 | H+ + 5-fluorocytosine + H2O => 5-fluorouracil + ammonium | cytosol | - | (PITG_16336T0) or (PITG_15494T0) | -
Glycerophosphodiester phosphodiesterase (Glycerophosphoserine) | glycerophosphoserine + H2O => L-serine + H+ + sn-glycerol 3-phosphate | cytosol | - | (PITG_12598T0) or (PITG_13245T0) | -
L-serine ammonia-lyase | L-serine => pyruvate + ammonium | cytosol | - | PITG_08581T0 | -
L-Serine hydro-lyase (adding indoleglycerol-phosphate) | L-serine + (1S,2R)-1-C-(indol-3-yl)glycerol 3-phosphate => L-tryptophan + H2O + D-glyceraldehyde 3-phosphate | cytosol | - | (PITG_00221T0) or (PITG_20201T0) or (PITG_05805T0) or (PITG_00221T0 and PITG_05805T0) | -
RXN-14192 | phosphoenolpyruvate + dADP + H+ => pyruvate + dATP | cytosol | - | (PITG_09393T0 and PITG_09394T0 and PITG_09400T0) or (PITG_07405T0) or (PITG_16335T0) or (PITG_02757T0) | -
5-Methylcytosine aminohydrolase | 5-methylcytosine + H2O + H+ => thymine + ammonium | cytosol | - | (PITG_16336T0) or (PITG_15494T0) | -
RXN-14198 | dCTP + 2 H2O => dCMP + 2 phosphate + 2 H+ | cytosol | - | PITG_13412T0 | -
RXN-14199 | dUTP + 2 H2O => dUMP + 2 phosphate + 2 H+ | cytosol | - | PITG_13412T0 | -
RXN-14200 | dTTP + 2 H2O => dTMP + 2 phosphate + 2 H+ | cytosol | - | PITG_13412T0 | -
GTP diphosphohydrolase | GTP + 2 H2O => GMP + 2 phosphate + 2 H+ | cytosol | - | PITG_13412T0 | -
RXN-14207 | phosphoenolpyruvate + dGDP + H+ => dGTP + pyruvate | cytosol | - | (PITG_09393T0 and PITG_09394T0 and PITG_09400T0) or (PITG_07405T0) or (PITG_16335T0) or (PITG_02757T0) | -
dGTPase | H2O + dGTP => H+ + triphosphate + 2'-deoxyguanosine | cytosol | - | PITG_14484T0 | -
RXN-14208 | dGTP + 2 H2O => dGMP + 2 phosphate + 2 H+ | cytosol | - | PITG_13412T0 | -
5'-nucleotidase | β-nicotinate D-ribonucleotide + H2O => β-D-ribosylnicotinate + phosphate | cytosol | - | (PITG_17378T0) or (PITG_07911T0 and PITG_07904T0) or (PITG_13757T0) or (PITG_13347T0) or (PITG_03596T0 and PITG_03627T0) or (PITG_13491T0) or (PITG_06352T0) | -
RXN-14249 | L-threonine + NAD+ => aminoacetone + CO2 + NADH | cytosol | - | PITG_05140T0 | -
5-amino-4-imidazolecarboxamide phosphoribosyltransferase | 5-amino-4-imidazolecarboxyamide + 5-phospho-α-D-ribose 1-diphosphate => 5-amino-1-(5-phospho-D-ribosyl)imidazole-4-carboxamide + diphosphate | cytosol | - | PITG_00211T0 and PITG_21127T0 | -
RXN-14283 | maltoheptaose + H2O => maltohexaose + D-glucopyranose | cytosol | - | (PITG_21173T0) or (PITG_11712T0 and PITG_11112T0) or (PITG_21028T0 and PITG_17592T0) | -
Maltodextrin glucosidase (maltohexaose) | maltohexaose + H2O => maltopentaose + D-glucopyranose | cytosol | - | (PITG_21173T0) or (PITG_11712T0 and PITG_11112T0) or (PITG_21028T0 and PITG_17592T0) | -
Maltodextrin glucosidase (maltopentaose) | maltopentaose + H2O => maltotetraose + D-glucopyranose | cytosol | - | (PITG_21173T0) or (PITG_11712T0 and PITG_11112T0) or (PITG_21028T0 and PITG_17592T0) | -
RXN-14370 | p-nitrophenyl-α-D-glucuronide + H2O => D-glucopyranuronate + 4-nitrophenol + H+ | cytosol | - | PITG_06397T0 | -
rxn02265 | preuroporphyrinogen => uroporphyrinogen-I + H2O | cytosol | - | - | -
Uroporphyrinogen I carboxy-lyase | uroporphyrinogen-I + 4 H+ => coproporphyrinogen I + 4 CO2 | cytosol | - | (PITG_12930T0) or (PITG_12933T0) or (PITG_00566T0) | -
RXN-14455 | Cu+ [cytosol] + ATP [cytosol] + H2O [cytosol] => Cu+ [extracellular] + ADP [cytosol] + phosphate [cytosol] + H+ [cytosol] | several | - | (PITG_16224T0) or (PITG_17127T0 and PITG_17129T0) or (PITG_03295T0) or (PITG_05537T0) or (PITG_13135T0) or (PITG_22124T0) or (PITG_18623T0) | -
RXN-14503 | aldehydo-D-xylose <=> D-xylopyranose | cytosol | - | - | -
D-xylose:NADP+ 1-oxidoreductase | D-xylopyranose + NADP+ <=> D-xylono-1,5-lactone + NADPH + H+ | cytosol | - | PITG_14355T0 and PITG_18536T0 and PITG_14356T0 and PITG_14357T0 and PITG_14358T0 and PITG_18537T0 and PITG_18534T0 and PITG_18535T0 | -
RXN-22817 | D-Xylf <=> D-xylopyranose | cytosol | - | - | -
RXN-14549 | S-adenosyl-L-methionine + adenine2142 in 25S rRNA => N1-methyladenine2142 in 25S rRNA + S-adenosyl-L-homocysteine + H+ | cytosol | - | PITG_06609T0 | -
RXN-14550 | S-adenosyl-L-methionine + adenine645 in 25S rRNA => N1-methyladenine645 in 25S rRNA + S-adenosyl-L-homocysteine + H+ | cytosol | - | PITG_05796T0 | -
RXN-14727 | propionamide + H2O => propanoate + ammonium | cytosol | - | (PITG_03646T0) or (PITG_19142T0) | -
Acetamide amidohydrolase | H2O + acetamide => acetate + ammonium | cytosol | - | (PITG_03646T0) or (PITG_19142T0) | -
RXN-14744 | testosterone + 3 a reduced [NADPH-hemoprotein reductase] + 3 dioxygen => 3 an oxidized [NADPH-hemoprotein reductase] + 17β-estradiol + 4 H2O + formate + H+ | cytosol | - | PITG_13631T0 | -
RXN-14746 | androstenedione + 3 dioxygen + 3 a reduced [NADPH-hemoprotein reductase] => estrone + 3 an oxidized [NADPH-hemoprotein reductase] + 4 H2O + formate + H+ | cytosol | - | PITG_13631T0 | -
RXN-14808 | aldehydo-L-arabinose <=> L-Arabinose | cytosol | - | - | -
RXN-14904 | α-D-ribofuranose <=> β-D-ribofuranose | cytosol | - | - | -
ribose pyranase | β-D-ribofuranose <=> aldehydo-D-ribose | cytosol | - | - | -
RXN-14883 | aldehydo-D-ribose <=> D-ribopyranose | cytosol | - | - | -
RXN-14906 | a [protein]-L-threonine + ATP => ADP + a [protein] L-threonine phosphate + H+ | cytosol | - | (PITG_14586T0) or (PITG_07916T0) or (PITG_02046T0 and PITG_02045T0) or (PITG_08872T0) or (PITG_14506T0) or (PITG_08592T0) or (PITG_21854T0 and PITG_02429T0) or (PITG_21395T0) or (PITG_20156T0) or (PITG_03049T0) or (PITG_01262T0) or (PITG_14707T0) or (PITG_06607T0) or (PITG_17292T0) or (PITG_03513T0 and PITG_16213T0) or (PITG_04682T0) or (PITG_21185T0) or (PITG_01445T0) or (PITG_10884T0) or (PITG_20947T0) or (PITG_01480T0) or (PITG_07910T0) or (PITG_18420T0) or (PITG_06379T0) or (PITG_21116T0) or (PITG_14969T0) or (PITG_08763T0) or (PITG_08575T0) or (PITG_06796T0) or (PITG_08572T0) or (PITG_14968T0) or (PITG_19294T0) or (PITG_20762T0) or (PITG_02407T0) or (PITG_04922T0) or (PITG_03056T0) or (PITG_01856T0) | -
RXN0-1241 | S-adenosyl-L-methionine + a [release factor]-L-glutamine => a [release factor]-N5-methyl-L-glutamine + S-adenosyl-L-homocysteine + H+ | cytosol | - | (PITG_15736T0) or (PITG_10874T0) | -
D-aminoacyl-tRNA deacylase | a D-aminoacyl-[tRNA] + H2O => a D-amino acid + an uncharged tRNA + H+ | cytosol | - | PITG_01296T0 | -
RXN-15120 | S-adenosyl-L-methionine + an N-terminal-(A/S/P)PK-[protein] => S-adenosyl-L-homocysteine + an N-terminal-N-methyl-(A/S/P)PK-[protein] + H+ | cytosol | - | PITG_18863T0 | -
RXN-15140 | 2'-deoxyadenosine + 2 hydroxyl radical => 2-oxo-2'-deoxyadenosine + H2O | cytosol | - | - | -
Fe(III):ascorbate oxidorectuctase (electron-translocating) | L-ascorbate [cytosol] + Fe3+ [extracellular] => monodehydroascorbate radical [cytosol] + Fe2+ [extracellular] | several | - | PITG_15573T0 | -
RXN-15703 | H2O + pseudouridine 5'-phosphate => pseudouridine + phosphate | cytosol | - | (PITG_11169T0) or (PITG_11164T0) | -
RXN-15842 | S-adenosyl-L-methionine + a guanine1575 in 18S tRNA => S-adenosyl-L-homocysteine + an N7-methylguanine1575 in 18S rRNA | cytosol | - | (PITG_12696T0) or (PITG_07993T0) or (PITG_10946T0) or (PITG_10945T0) | -
RXN-15843 | S-adenosyl-L-methionine + a cytosine2870 in 25S rRNA => S-adenosyl-L-homocysteine + a 5-methylcytosine2870 in 25S rRNA + H+ | cytosol | - | (PITG_13849T0) or (PITG_02752T0) | -
RXN-15844 | S-adenosyl-L-methionine + a cytosine2278 in 25S rRNA => S-adenosyl-L-homocysteine + a 5-methylcytosine2278 in 25S rRNA + H+ | cytosol | - | PITG_05843T0 | -
16S rRNA (uracil1498-N3)-methyltransferase | S-adenosyl-L-methionine + a uracil2634 in 25S rRNA => S-adenosyl-L-homocysteine + an N3-methyluracil2634 in 25S rRNA + H+ | cytosol | - | (PITG_03820T0) or (PITG_21628T0 and PITG_13632T0) or (PITG_12107T0) or (PITG_11198T0) or (PITG_13632T0) or (PITG_16386T0) or (PITG_00184T0) or (PITG_03821T0) or (PITG_03093T0 and PITG_00184T0 and PITG_19735T0) | -
RXN-16001 | L-allo-threonine + NADP+ => aminoacetone + CO2 + NADPH | cytosol | - | PITG_06969T0 | -
RXN-16009 | a nucleoside 3',5'-bisphosphate + H2O => a nucleoside 5'-monophosphate + phosphate | cytosol | - | PITG_02516T0 | -
RXN-16027 | UDP-α-D-galactose + 1-oleoyl-2-palmitoyl-sn-glycerol <=> 1-18:1-2-16:0-monogalactosyldiacylglycerol + UDP + H+ | cytosol | - | PITG_02580T0 | -
RXN-1603 | a 2-acylglycerol => a 1-monoglyceride | cytosol | - | - | -
RXN-16030 | 1-stearoyl-2-palmitoyl-sn-glycerol 3-phosphate + H2O <=> 1-stearoyl-2-palmitoyl-sn-glycerol + phosphate | cytosol | - | (PITG_12232T0 and PITG_12230T0 and PITG_12234T0 and PITG_12233T0 and PITG_12231T0) or (PITG_08460T0) or (PITG_22587T0) or (PITG_09990T0 and PITG_09991T0) or (PITG_12228T0) or (PITG_19023T0) or (PITG_03438T0) or (PITG_03443T0) | -
2-lysophosphatidylcholine acylhydrolase | a 1-lysophosphatidylcholine + H2O => a carboxylate + sn-glycero-3-phosphocholine + H+ | cytosol | - | (PITG_12316T0) or (PITG_21995T0 and PITG_09954T0 and PITG_03002T0 and PITG_19790T0 and PITG_02766T0) or (PITG_22946T0 and PITG_22947T0) | -
RXN-16261 | a 1-phosphatidyl-1D-myo-inositol + H2O => a 1,2-diacyl-sn-glycerol + 1D-myo-inositol 1-monophosphate + H+ | cytosol | - | (PITG_11445T0 and PITG_15704T0) or (PITG_23058T0) | -
RXN-16294 | L-valine + ATP + 3-({[(2R,3R)-3-carbamoyloxiran-2-yl]carbonyl}amino)-L-alanine <=> dapdiamide E + ADP + phosphate + H+ | cytosol | - | PITG_20994T0 | -
MAP kinase kinase | ATP + a [mitogen-activated protein kinase]-L-tyrosine <=> a [mitogen-activated protein kinase] L-tyrosine phosphate + ADP + H+ | cytosol | - | (PITG_00254T0) or (PITG_18372T0) or (PITG_01203T0) or (PITG_00440T0) or (PITG_18799T0) or (PITG_10049T0 and PITG_04677T0 and PITG_01871T0 and PITG_10008T0) or (PITG_15917T0) or (PITG_08403T0) or (PITG_01526T0) or (PITG_05862T0) or (PITG_00124T0) or (PITG_13814T0) or (PITG_04232T0) or (PITG_01824T0) or (PITG_22989T0) or (PITG_04113T0) or (PITG_07126T0) or (PITG_13209T0) or (PITG_04122T0) or (PITG_04110T0) | -
RXN-16322 | 3-aci-nitropropanoate + dioxygen => 3-oxopropanoate + nitrite + Unspecified__45__Degradation__45__Products_c | cytosol | - | (PITG_05195T0) or (PITG_05196T0) | -
RXN-16759 | an apo-[LYS2 L-2-aminoadipyl-carrier-protein] + CoA => adenosine 3',5'-bisphosphate + a holo-[LYS2 L-2-aminoadipyl-carrier-protein] + H+ | cytosol | - | (PITG_09797T0) or (PITG_16806T0) or (PITG_07206T0) | -
2.4.1.119-RXN | dolichyl diphosphooligosaccharide + a [protein]-L-asparagine <=> a dolichyl diphosphate + a [protein]-L-asparagine-[oligosaccharide] + H+ | cytosol | - | (PITG_18053T0) or (PITG_07300T0) or (PITG_17593T0 and PITG_21027T0) or (PITG_10146T0) or (PITG_19557T0) or (PITG_00632T0) or (PITG_05223T0) or (PITG_04610T0) or (PITG_02055T0) or (PITG_09361T0 and PITG_13582T0) or (PITG_06781T0) or (PITG_12881T0) or (PITG_05822T0) | -
DOLICHYLDIPHOSPHATASE-RXN | a dolichyl diphosphate + H2O <=> a dolichyl phosphate + H+ + phosphate | cytosol | - | (PITG_09990T0 and PITG_09991T0) or (PITG_19147T0) or (PITG_07029T0) | -
RXN-16765 | NADPH => 1,2-dihydro-β-NADP | cytosol | - | - | -
RXN-15116 | 1,2-dihydro-β-NADP + H+ + dioxygen => NADP+ + hydrogen peroxide | cytosol | - | PITG_17346T0 | -
RXN-16773 | 1,6-dihydro-β-NADP + dioxygen + H+ <=> NADP+ + hydrogen peroxide | cytosol | - | PITG_17346T0 | -
RXN-16774 | 1,6-dihydro-β-NAD + H+ + dioxygen <=> NAD+ + hydrogen peroxide | cytosol | - | PITG_17346T0 | -
RXN-16775 | 1,2-dihydro-β-NAD + H+ + dioxygen => NAD+ + hydrogen peroxide | cytosol | - | PITG_17346T0 | -
RXN-16975 | UDP-α-D-glucose + ergosterol => H+ + ergosterol 3-O-β-D-glucoside + UDP | cytosol | - | PITG_22472T0 | -
RXN-17127 | a [lipoyl-carrier protein]-L-lysine + (R)-lipoate + ATP => diphosphate + H+ + a [lipoyl-carrier protein]-N6-[(R)-lipoyl]-L-lysine + AMP | cytosol | - | (PITG_14886T0) or (PITG_14852T0) | -
L-Phenylalanine:oxygen oxidoreductase (deaminating) | L-phenylalanine + dioxygen + H2O => 3-phenyl-2-oxopropanoate + ammonia + hydrogen peroxide + H+ | cytosol | - | PITG_16480T0 | -
Phenylpyruvate keto-enol-isomerase | 3-phenyl-2-oxopropanoate <=> enol-phenylpyruvate | cytosol | - | (PITG_16205T0 and PITG_16206T0) or (PITG_16177T0) | -
RXN-17511 | glyoxal + dioxygen + H2O => glyoxylate + hydrogen peroxide + H+ | cytosol | - | (PITG_18900T0) or (PITG_10184T0) or (PITG_00129T0) | -
RXN-17512 | an [F-actin]-L-methionine44 + NADPH + dioxygen + H+ <=> an [F-actin]-L-methionine44-(R)-S-oxide + NADP+ + H2O | cytosol | - | (PITG_13713T0 and PITG_14543T0 and PITG_14533T0 and PITG_14532T0 and PITG_14547T0 and PITG_13712T0 and PITG_15512T0 and PITG_07361T0) or (PITG_14531T0) | -
RXN-17513 | an [F-actin]-L-methionine47 + NADPH + dioxygen + H+ <=> an [F-actin]-L-methionine47-(R)-S-oxide + NADP+ + H2O | cytosol | - | (PITG_13713T0 and PITG_14543T0 and PITG_14533T0 and PITG_14532T0 and PITG_14547T0 and PITG_13712T0 and PITG_15512T0 and PITG_07361T0) or (PITG_14531T0) | -
RXN-17573 | a protein that ends with a CaaX sequence + (2E,6E)-farnesyl diphosphate => a farnesylated protein that ends with a CaaX sequence + diphosphate | cytosol | - | (PITG_03577T0) or (PITG_11142T0) or (PITG_16071T0) | -
Ste24 endopeptidase | a farnesylated protein that ends with a CaaX sequence + H2O => a [protein] C-terminal S-farnesyl-L-cysteine + a tripeptide | cytosol | - | (PITG_12517T0) or (PITG_01511T0) | -
2.1.1.100-RXN | S-adenosyl-L-methionine + a [protein] C-terminal S-farnesyl-L-cysteine => a [protein] C-terminal S-farnesyl-L-cysteine methyl ester + S-adenosyl-L-homocysteine | cytosol | - | (PITG_14497T0 and PITG_19488T0) or (PITG_02090T0) | -
prenylcysteine methylesterase | a [protein] C-terminal S-farnesyl-L-cysteine methyl ester + H2O => a [protein] C-terminal S-farnesyl-L-cysteine + H+ + methanol | cytosol | - | (PITG_00294T0 and PITG_16930T0) or (PITG_08056T0) | -
Hydorogen-peroxide:hydrogen-peroxide oxidoreductase | methanol + hydrogen peroxide => formaldehyde + 2 H2O | cytosol | - | PITG_05579T0 and PITG_07143T0 and PITG_05578T0 | -
RXN-17607 | 2 H2O + 2-hydroxy-2-methylpropanenitrile <=> 2-hydroxy-2-methylpropanoate + ammonium | cytosol | - | PITG_05539T0 | -
RXN-17608 | 2-hydroxyisobutyramide + H2O => 2-hydroxy-2-methylpropanoate + ammonium | cytosol | - | (PITG_03646T0) or (PITG_19142T0) | -
RXN-17627 | hydroxyacetone + dioxygen + a reduced [NADPH-hemoprotein reductase] => methylglyoxal + 2 H2O + an oxidized [NADPH-hemoprotein reductase] | cytosol | - | PITG_13631T0 | -
glyoxalase III | methylglyoxal + H2O => (R)-lactate + H+ | cytosol | - | (PITG_16342T0 and PITG_00118T0 and PITG_16341T0) or (PITG_19357T0) | -
RXN-17510 | methylglyoxal + dioxygen + H2O => pyruvate + hydrogen peroxide + H+ | cytosol | - | (PITG_18900T0) or (PITG_10184T0) or (PITG_00129T0) | -
RXN-17629 | methylglyoxal + a [protein]-L-arginine => an Nω-(1-hydroxy-2-oxopropyl)-[protein]-L-arginine | cytosol | - | - | -
RXN-17630 | H2O + an Nω-(1-hydroxy-2-oxopropyl)-[protein]-L-arginine => a [protein]-L-arginine + (R)-lactate + H+ | cytosol | - | (PITG_16342T0 and PITG_00118T0 and PITG_16341T0) or (PITG_16347T0) or (PITG_01217T0) | -
ADP-ribosyltransferase | a [protein]-L-arginine + NAD+ => a protein-Nω-(ADP-D-ribosyl)-L-arginine + nicotinamide + H+ | cytosol | - | PITG_00718T0 | -
NAD+:poly(adenosine diphosphate D-ribose)ADP-D-ribosyltransferase | an ADP-D-ribosyl acceptor + NAD+ <=> nicotinamide + H+ + an ADP-D-ribosyl acceptor | cytosol | - | (PITG_08626T0) or (PITG_12516T0) or (PITG_02813T0) or (PITG_06555T0) or (PITG_00718T0) or (PITG_08830T0 and PITG_08826T0) or (PITG_02620T0) or (PITG_03673T0) or (PITG_10164T0) or (PITG_17599T0) or (PITG_21256T0) or (PITG_21255T0) or (PITG_21257T0) or (PITG_12939T0) | -
S-Adenosyl-L-methionine:nicotinamide N-methyltransferase | S-adenosyl-L-methionine + nicotinamide => S-adenosyl-L-homocysteine + 1-methylnicotinamide | cytosol | - | (PITG_16153T0 and PITG_14299T0 and PITG_18575T0 and PITG_05060T0) or (PITG_12843T0) or (PITG_20464T0) or (PITG_03839T0) or (PITG_11017T0) or (PITG_07686T0) or (PITG_01108T0) or (PITG_10882T0) or (PITG_01298T0) or (PITG_00909T0) or (PITG_08003T0) | -
RXN-16890 | S-adenosyl-L-methionine + a [protein]-L-arginine => S-adenosyl-L-homocysteine + [protein]-N5-methyl-L-arginine + H+ | cytosol | - | PITG_10477T0 | -
RXN-17120 | 2 S-adenosyl-L-methionine + a [protein]-L-arginine => 2 S-adenosyl-L-homocysteine + a [protein]-Nω,N'ω-dimethyl-L-arginine + 2 H+ | cytosol | - | (PITG_04448T0) or (PITG_12489T0) or (PITG_01762T0) or (PITG_01090T0) or (PITG_01858T0) or (PITG_18501T0 and PITG_18511T0 and PITG_14084T0 and PITG_14529T0) or (PITG_15982T0) or (PITG_18511T0 and PITG_14297T0 and PITG_18501T0 and PITG_14084T0 and PITG_14529T0) or (PITG_16154T0) | -
RXN-17121 | 2 S-adenosyl-L-methionine + a [protein]-L-arginine => 2 S-adenosyl-L-homocysteine + a [protein]-Nω,Nω-dimethyl-L-arginine + 2 H+ | cytosol | - | (PITG_15982T0) or (PITG_01157T0) or (PITG_01762T0) or (PITG_19199T0) or (PITG_04448T0) or (PITG_17135T0) or (PITG_17092T0) or (PITG_17136T0) | -
RXN8J2-140 | a [protein]-L-arginine + ATP => ADP + a [protein]-Nω-phospho-L-arginine + H+ | cytosol | - | PITG_13551T0 | -
RXN8J2-139 | a [protein]-Nω-phospho-L-arginine + H2O => phosphate + a [protein]-L-arginine | cytosol | - | PITG_03450T0 | -
RXN-17635 | an Nω-(1-hydroxy-2-oxopropyl)-[protein]-L-arginine => a [protein]-L-lysine-N-2-(4,5-dihydro-4-methyl-1H-imidazol-4,5-diol) + H+ | cytosol | - | - | -
RXN-17636 | a [protein]-L-lysine-N-2-(4,5-dihydro-4-methyl-1H-imidazol-4,5-diol) => a [protein]-L-lysine-N-2-(4,5-dihydro-4-methyl-1H-imidazol-5-one) + H2O | cytosol | - | - | -
RXN-17631 | methylglyoxal + a [protein]-L-lysine => an N6-(1-hydroxy-2-oxopropyl)-[protein]-L-lysine + H+ | cytosol | - | - | -
RXN-17632 | an N6-(1-hydroxy-2-oxopropyl)-[protein]-L-lysine + H2O => a [protein]-L-lysine + (R)-lactate | cytosol | - | (PITG_16342T0 and PITG_00118T0 and PITG_16341T0) or (PITG_16347T0) or (PITG_01217T0) | -
2.3.2.13-RXN | a [protein]-L-glutamine + a [protein]-L-lysine => a protein with an N6-(γ-glutamyl)-L-lysine crosslink + ammonium | cytosol | - | (PITG_21378T0) or (PITG_01144T0) | -
RXN-19355 | an [E2 ubiquitin-conjugating enzyme]-S-ubiquitinyl-L-cysteine + a [protein]-L-lysine => an [E2 ubiquitin-conjugating enzyme]-L-cysteine + a [protein]-N6-monoubiquitinyl-L-lysine + H+ | cytosol | - | (PITG_03631T0) or (PITG_08736T0) or (PITG_04571T0 and PITG_16719T0) or (PITG_19042T0) or (PITG_10946T0) or (PITG_03629T0) or (PITG_11020T0 and PITG_11019T0) or (PITG_16063T0) or (PITG_12663T0) or (PITG_12143T0) | -
isopeptidase | a [protein]-N6-monoubiquitinyl-L-lysine + H2O => a [protein]-L-lysine + a [ubiquitin] C-terminal glycine | cytosol | - | (PITG_22427T0 and PITG_07656T0) or (PITG_02546T0) or (PITG_12764T0) or (PITG_14224T0) or (PITG_10821T0) or (PITG_11090T0) or (PITG_16722T0) or (PITG_06282T0) or (PITG_16137T0) or (PITG_10885T0) or (PITG_20077T0 and PITG_19268T0) or (PITG_10119T0) or (PITG_10931T0) or (PITG_05600T0) or (PITG_07083T0) or (PITG_06274T0) or (PITG_08676T0) or (PITG_02813T0) or (PITG_11919T0) or (PITG_02588T0) or (PITG_01314T0) or (PITG_19472T0) or (PITG_11083T0) or (PITG_17590T0) or (PITG_18359T0) or (PITG_08883T0) or (PITG_11304T0) or (PITG_01453T0) or (PITG_01920T0) or (PITG_09289T0) or (PITG_01353T0) or (PITG_09508T0) or (PITG_11273T0) or (PITG_14396T0 and PITG_10857T0) or (PITG_00651T0) or (PITG_01703T0) or (PITG_09450T0) or (PITG_06832T0) or (PITG_03897T0) or (PITG_11431T0) or (PITG_19471T0) or (PITG_03276T0) or (PITG_01185T0) or (PITG_05523T0) or (PITG_03753T0) or (PITG_17928T0) or (PITG_02661T0) or (PITG_00279T0) or (PITG_03993T0 and PITG_20689T0) or (PITG_10164T0) or (PITG_10553T0) or (PITG_01104T0) or (PITG_06794T0) or (PITG_20560T0) or (PITG_10857T0) or (PITG_09288T0) or (PITG_15097T0) or (PITG_00300T0) or (PITG_00077T0) or (PITG_14225T0) or (PITG_02561T0) or (PITG_07943T0) or (PITG_17791T0) or (PITG_14251T0) | -
RXN-17678 | a (2R,3R)-dihydroflavonol + NADPH + H+ => a (2R,3S,4S)-leucoanthocyanidin + NADP+ | cytosol | - | PITG_00333T0 | -
RXN-17700 | a 6-sulfo-α-D-quinovosyl diacylglycerol + H2O => 6-sulfo-α-D-quinovose + a 1,2-diglyceride | cytosol | - | PITG_09361T0 and PITG_13582T0 | -
sodium transport out via ABC system | ATP [cytosol] + H2O [cytosol] + Na+ [cytosol] => ADP [cytosol] + phosphate [cytosol] + Na+ [extracellular] + H+ [cytosol] | several | - | (PITG_02356T0 and PITG_02361T0 and PITG_02362T0 and PITG_02353T0 and PITG_02357T0 and PITG_02354T0 and PITG_02355T0 and PITG_02351T0 and PITG_22048T0 and PITG_22391T0 and PITG_02359T0 and PITG_02352T0 and PITG_02358T0 and PITG_02360T0 and PITG_02364T0 and PITG_14230T0) or (PITG_02363T0) or (PITG_04657T0) | -
RXN-18031 | carbonic acid <=> hydrogencarbonate + H+ | cytosol | - | - | -
RXN-18032 | hydrogencarbonate <=> carbonate + H+ | cytosol | - | - | -
rxn07456 | 2 ATP + hydrogencarbonate + ammonia => 2 ADP + phosphate + carbamoyl phosphate + H+ | cytosol | - | (PITG_03098T0) or (PITG_10454T0 and PITG_10452T0) or (PITG_06979T0) or (PITG_03098T0 and PITG_06031T0) or (PITG_06032T0) | -
RXN-17753 | carbamoyl phosphate => cyanate + phosphate + H+ | cytosol | - | - | -
RXN-18211 | 3-ethyl-2-oxosuccinate + H+ => 2-oxovalerate + CO2 | cytosol | - | - | -
RXN-18212 | L-djenkolate + H2O => S-(sulfanylmethyl)-L-cysteine + pyruvate + ammonium | cytosol | - | (PITG_03827T0) or (PITG_13402T0) or (PITG_03678T0) or (PITG_10590T0) or (PITG_08445T0) | -
RXN-18229 | 3-phenylpropionitrile + 2 H2O => 3-phenylpropanoate + ammonium | cytosol | - | PITG_05539T0 | -
alpha-amylase | a long-linear α-D-glucan + H2O => a linear malto-oligosaccharide | cytosol | - | PITG_05526T0 | -
RXN-18266 | UDP-α-D-galactose + an N-acetyl-α-D-galactosaminide => a type 3 histo-blood group antigen precursor disaccharide + UDP + H+ | cytosol | - | PITG_07926T0 and PITG_22480T0 and PITG_08426T0 | -
CMP-N-acetylneuraminate:glycano-1,3-(N-acetyl-alpha-D-galactosaminyl)-glycoprotein alpha-2,6-N-acetylneuraminyltransferase | CMP-N-acetyl-β-neuraminate + a type 3 histo-blood group antigen precursor disaccharide => an N-acetyl-α-neuraminyl-(2->3)-β-D-galactosyl-(1->3)-N-acetyl-α-D-galactosaminyl-R + CMP + H+ | cytosol | - | PITG_00288T0 and PITG_00291T0 | -
RXN-18357 | a folate + NADPH + H+ => a 7,8-dihydrofolate + NADP+ | cytosol | - | (PITG_06749T0) or (PITG_13312T0) or (PITG_17295T0) | -
RXN-18364 | (2Z,4Z)-2-chloro-3-hydroxyhexa-2,4-dienedioate <=> 5-chloromaleylacetate | cytosol | - | - | -
RXN-18369 | hexanoyl-CoA + L-carnitine => O-hexanoyl-L-carnitine + CoA | cytosol | - | (PITG_13753T0) or (PITG_00488T0) or (PITG_01418T0) | -
RXN-18370 | myristoyl-CoA + L-carnitine <=> O-myristoyl-L-carnitine + CoA | cytosol | - | (PITG_08017T0) or (PITG_05664T0) or (PITG_19234T0) | -
RXN-18371 | decanoyl-CoA + L-carnitine <=> O-decanoyl-L-carnitine + CoA | cytosol | - | (PITG_05664T0) or (PITG_08017T0) or (PITG_19234T0) | -
RXN-18372 | stearoyl-CoA + L-carnitine <=> O-stearoyl-L-carnitine + CoA | cytosol | - | (PITG_08017T0) or (PITG_05664T0) or (PITG_19234T0) | -
RXN-18373 | lauroyl-CoA + L-carnitine <=> O-lauroyl-L-carnitine + CoA | cytosol | - | (PITG_08017T0) or (PITG_05664T0) or (PITG_19234T0) | -
oxidized purine nucleobase lesion DNA N-glycosylase | a 7,8-dihydro-8-oxoguanine in DNA + H2O => 7,8-dihydro-8-oxoguanine + a 5'-phospho-[DNA] + a [DNA]-nucleotide-3'-phosphate + 4-oxo-2-pentenal + 2 H+ | cytosol | - | (PITG_11082T0) or (PITG_08959T0) | -
RXN-18510 | roseoflavin + ATP => H+ + roseoflavin 5'-phosphate + ADP | cytosol | - | PITG_06845T0 | -
RXN-18511 | roseoflavin 5'-phosphate + ATP + H+ => roseoflavin adenine dinucleotide + diphosphate | cytosol | - | (PITG_02503T0) or (PITG_06845T0) or (PITG_02001T0 and PITG_02003T0) | -
RXN-18719 | a peptide with an N-terminal L-lysine + H2O => L-lysine + a peptide | cytosol | - | (PITG_03837T0) or (PITG_21284T0) or (PITG_15392T0) or (PITG_16020T0) or (PITG_15413T0) or (PITG_21860T0) | -
lysine N-acetyltransferase activity, acting on acetyl phosphate as donor | L-lysine + acetyl phosphate => phosphate + H+ + N6-acetyl-L-lysine | cytosol | - | (PITG_13069T0) or (PITG_10197T0) or (PITG_01456T0) or (PITG_20780T0) | -